One subsystem of GCA_029023865.1 (dienerlab/2026_strain_course), a genome-scale metabolic model of an organism or community that the file does not name: 24 reactions and 10 genes.

1. L-serine ammonia-lyase, EC 4.3.1.19
   L-Serine → Pyruvate + NH3  (cytosol)
   Genes: CP118969_1_1704 and CP118969_1_1705

2. pyruvate:pyruvate acetaldehydetransferase (decarboxylating), EC 2.2.1.6
   H+ + 2 Pyruvate → CO2 + ALCTT  (cytosol)
   Genes: CP118969_1_1222 and CP118969_1_1223

3. 2-Acetolactate pyruvate-lyase (carboxylating), EC 2.2.1.6
   ALCTT + TPP ⇌ Pyruvate + 2-Hydroxyethyl-ThPP  (cytosol)
   Genes: CP118969_1_1222 and CP118969_1_1223

4. pyruvate:thiamin diphosphate acetaldehydetransferase (decarboxylating), EC 2.2.1.6
   H+ + Pyruvate + TPP → CO2 + 2-Hydroxyethyl-ThPP  (cytosol)
   Genes: CP118969_1_1222 and (CP118969_1_1223 or CP118969_1_62) and CP118969_1_61

5. (S)-2-Aceto-2-hydroxybutanoate pyruvate-lyase (carboxylating), EC 2.2.1.6
   2-Hydroxyethyl-ThPP + 2-Oxobutyrate ⇌ TPP + 2-Aceto-2-hydroxybutanoate  (cytosol)
   Genes: CP118969_1_1222 and CP118969_1_1223

6. (S)-2-Acetolactate pyruvate-lyase (carboxylating), EC 2.2.1.6
   TPP + (2S)-2-hydroxy-2-methyl-3-oxobutanoate ⇌ Pyruvate + 2-Hydroxyethyl-ThPP  (cytosol)
   Genes: CP118969_1_1222 and CP118969_1_1223

7. pyruvate:2-oxobutanoate acetaldehydetransferase (decarboxylating), EC 2.2.1.6
   H+ + Pyruvate + 2-Oxobutyrate → CO2 + 2-Aceto-2-hydroxybutanoate  (cytosol)
   Genes: CP118969_1_1222 and CP118969_1_1223

8. (S)-2-Aceto-2-hydroxybutanoate:NADP+ oxidoreductase (isomerizing), EC 1.1.1.86
   2-Aceto-2-hydroxybutanoate ⇌ (R)-3-Hydroxy-3-methyl-2-oxopentanoate  (cytosol)
   Genes: CP118969_1_1224

9. (R)-2,3-Dihydroxy-3-methylpentanoate:NADP+ oxidoreductase (isomerizing), EC 1.1.1.86
   NADP + 2,3-Dihydroxy-3-methylvalerate ⇌ H+ + NADPH + (R)-3-Hydroxy-3-methyl-2-oxopentanoate  (cytosol)
   Genes: CP118969_1_1224

10. ketol-acid reductoisomerase (2-Acetolactate), EC 1.1.1.86
   H+ + NADPH + 2-Aceto-2-hydroxybutanoate ⇌ NADP + 2,3-Dihydroxy-3-methylvalerate  (cytosol)
   Genes: CP118969_1_1224

11. (R)-2,3-Dihydroxy-3-methylpentanoate hydro-lyase, EC 4.2.1.9
   2,3-Dihydroxy-3-methylvalerate → H2O + 3MOP  (cytosol)
   Genes: CP118969_1_1221

12. L-Isoleucine:2-oxoglutarate aminotransferase, EC 2.6.1.42
   2-Oxoglutarate + L-Isoleucine ⇌ L-Glutamate + 3MOP  (cytosol)
   Genes: CP118969_1_1305

13. L-Leucine:2-oxoglutarate aminotransferase, EC 2.6.1.42
   2-Oxoglutarate + L-Leucine ⇌ L-Glutamate + 4MOP  (cytosol)
   Genes: CP118969_1_1305

14. L-Valine:2-oxoglutarate aminotransferase, EC 2.6.1.42
   2-Oxoglutarate + L-Valine ⇌ L-Glutamate + 3-Methyl-2-oxobutanoate  (cytosol)
   Genes: CP118969_1_1305

15. dihydroxy-acid dehydratase (2,3-dihydroxy-3-methylpentanoate), EC 4.2.1.9
   2,3-Dihydroxy-3-methylvalerate → H2O + (R)-2-Oxo-3-methylpentanoate  (cytosol)
   Genes: CP118969_1_1221

16. pyruvate:pyruvate acetaldehydetransferase (decarboxylating), EC 2.2.1.6
   H+ + 2 Pyruvate → CO2 + (2S)-2-hydroxy-2-methyl-3-oxobutanoate  (cytosol)
   Genes: CP118969_1_1222 and CP118969_1_1223

17. (R)-2,3-Dihydroxy-3-methylbutanoate:NADP+ oxidoreductase (isomerizing), EC 1.1.1.86
   NADP + (2R)-2,3-dihydroxy-3-methylbutanoate ⇌ H+ + NADPH + (2S)-2-hydroxy-2-methyl-3-oxobutanoate  (cytosol)
   Genes: CP118969_1_1224

18. (S)-2-Acetolactate methylmutase, EC 1.1.1.86
   (2S)-2-hydroxy-2-methyl-3-oxobutanoate ⇌ 2-Oxo-3-hydroxyisovalerate  (cytosol)
   Genes: CP118969_1_1224

19. (R)-2,3-Dihydroxy-3-methylbutanoate:NADP+ oxidoreductase (isomerizing), EC 1.1.1.86
   NADP + 2,3-Dihydroxy-isovalerate ⇌ H+ + NADPH + 2-Oxo-3-hydroxyisovalerate  (cytosol)
   Genes: CP118969_1_1224

20. 2,3-Dihydroxy-3-methylbutanoate:NADP+ oxidoreductase (isomerizing), EC 1.1.1.86
   H+ + ALCTT + NADPH → NADP + 2,3-Dihydroxy-isovalerate  (cytosol)
   Genes: CP118969_1_1224

21. 2,3-Dihydroxy-3-methylbutanoate hydro-lyase, EC 4.2.1.9
   2,3-Dihydroxy-isovalerate → H2O + 3-Methyl-2-oxobutanoate  (cytosol)
   Genes: CP118969_1_1221

22. L-threonine ammonia-lyase (2-oxobutanoate-forming), EC 4.3.1.19
   L-Threonine → NH3 + 2-Oxobutyrate  (cytosol)
   Genes: CP118969_1_1225

23. (R)-2,3-Dihydroxy-3-methylbutanoate hydro-lyase, EC 4.2.1.9
   (2R)-2,3-dihydroxy-3-methylbutanoate → H2O + 3-Methyl-2-oxobutanoate  (cytosol)
   Genes: CP118969_1_1221

24. 2-iminopropanoate deaminase, EC 3.5.99.10
   H2O + 2-iminiopropanoate → Pyruvate + NH3  (cytosol)

Subsystem: L-isoleucine biosynthesis I (from threonine)